bacteria (arianccbasile/FBA_OLISSIPO_Winter_School): Energy Metabolism
Organism: an organism or community that the file does not name
3 reactions and 1 gene.
The model file names no subsystems; reactions are grouped by the subsystem or pathway that their identifiers have in BiGG, VMH, KEGG or MetaCyc, so a group may be only a fragment of its pathway.

- 2 Flavodoxin reduced + H+ + NADH + 2 NADP+ <-> 2 Flavodoxin semi oxidized + NAD+ + 2 NADPH in the cytosol. Flavodoxin : nadp reductase, no gene assigned.
- NADH + 2 Rubredoxin oxidized -> H+ + NAD+ + 2 Rubredoxin reduced in the cytosol. Rubredoxin oxidoreductase, encoded by PROKKA_01588.
- 4 H+ + O2 + 4 Rubredoxin reduced -> 2 H2O + 4 Rubredoxin oxidized in the cytosol. Rubredoxin oxygen reductase, no gene assigned.